Pathway: Propanoate metabolism - Mannheimia haemolytica M42548
KEGG pathway mhx00640
Organism: Mannheimia haemolytica M42548 (Prokaryotes > Bacteria > other Gammaproteobacteria > Mannheimia)
Projected from a reference pathway through KEGG orthologs, so not all of it need apply to this organism.
Class: Metabolism > Carbohydrate metabolism

## Reactions
  3-Oxopropanoate => Acetyl-CoA. 3-Oxopropanoate + CoA + NAD+ <=> Acetyl-CoA + CO2 + NADH + H+ (R00705, EC 1.2.1.18, 1.2.1.27). Catalysed by malonate-semialdehyde dehydrogenase (acetylating) / methylmalonate-semialdehyde dehydrogenase: iolA (MHH_c07800).
  3-Oxopropanoate => Acetyl-CoA. 3-Oxopropanoate + CoA + NADP+ <=> Acetyl-CoA + CO2 + NADPH + H+ (R00706, EC 1.2.1.18). Catalysed by malonate-semialdehyde dehydrogenase (acetylating) / methylmalonate-semialdehyde dehydrogenase: iolA.
  (Z)-But-2-ene-1,2,3-tricarboxylate <=> (2S,3R)-3-Hydroxybutane-1,2,3-tricarboxylate. (2S,3R)-3-Hydroxybutane-1,2,3-tricarboxylate <=> (Z)-But-2-ene-1,2,3-tricarboxylate + H2O (R04425, EC 4.2.1.99). Catalysed by aconitate hydratase 2 / 2-methylisocitrate dehydratase: acnB (MHH_c20260).
  Propanoyl phosphate <=> Propanoyl-CoA. Propanoyl-CoA + Orthophosphate <=> Propanoyl phosphate + CoA (R00921, EC 2.3.1.8). Catalysed by phosphate acetyltransferase: pta (MHH_c20510).
  2-Oxobutanoate <=> Propanoyl-CoA. 2-Oxobutanoate + CoA <=> Propanoyl-CoA + Formate (R06987, EC 2.3.1.54). Catalysed by formate C-acetyltransferase: pflB (MHH_c11930).
  Enzyme N6-(dihydrolipoyl)lysine => Enzyme N6-(lipoyl)lysine. Enzyme N6-(dihydrolipoyl)lysine + NAD+ <=> Enzyme N6-(lipoyl)lysine + NADH + H+ (R07618, EC 1.8.1.4). Catalysed by dihydrolipoyl dehydrogenase: lpd (MHH_c22030).
  Propanoate <=> Propanoyl phosphate. ATP + Propanoate <=> ADP + Propanoyl phosphate (R01353, EC 2.7.2.1). Catalysed by acetate kinase: ackA (MHH_c20500).
  Acetyl-CoA => Malonyl-CoA. ATP + Acetyl-CoA + HCO3- <=> ADP + Orthophosphate + Malonyl-CoA (R00742, EC 6.4.1.2). Catalysed by acetyl-CoA carboxylase, biotin carboxylase subunit: accC (MHH_c08050); acetyl-CoA carboxylase carboxyl transferase subunit alpha: accA (MHH_c04080); acetyl-CoA carboxylase carboxyl transferase subunit beta: accD (MHH_c20070); acetyl-CoA carboxylase biotin carboxyl carrier protein: accB (MHH_c08060).
  (S)-Methylmalonate semialdehyde => Propanoyl-CoA. (S)-Methylmalonate semialdehyde + CoA + NAD+ <=> Propanoyl-CoA + CO2 + NADH + H+ (R00935, EC 1.2.1.27). Catalysed by malonate-semialdehyde dehydrogenase (acetylating) / methylmalonate-semialdehyde dehydrogenase: iolA.
  Succinate <=> Succinyl-CoA. ATP + Succinate + CoA <=> ADP + Orthophosphate + Succinyl-CoA (R00405, EC 6.2.1.5). Catalysed by succinyl-CoA synthetase alpha subunit: sucD (MHH_c18260); succinyl-CoA synthetase beta subunit: sucC (MHH_c18270).
  Glycerone phosphate => Methylglyoxal. Glycerone phosphate <=> Methylglyoxal + Orthophosphate (R01016, EC 4.2.3.3). Catalysed by methylglyoxal synthase: mgsA (MHH_c09250).
  Propane-1,2-diol <=> (S)-Lactaldehyde. Propane-1,2-diol + NAD+ <=> (S)-Lactaldehyde + NADH + H+ (R02257, EC 1.1.1.77). Catalysed by lactaldehyde reductase: fucO (MHH_c06200).
